One subsystem of yh2_transposed_filled_constrained (YahyaFarooqi/AntiGEM), a genome-scale metabolic model of Bacillus subtilis subsp. subtilis str. 168: 8 reactions and 10 genes.
The model file names no subsystems; reactions are grouped by the subsystem or pathway that their identifiers have in BiGG, VMH, KEGG or MetaCyc, so a group may be only a fragment of its pathway.

1. Alkaline phosphatase  Dihydroneopterin, EC 3.1.3.1
   2-Amino-4-hydroxy-6-(erythro-1,2,3-trihydroxypropyl)dihydropteridine triphosphate + 3 H2O => Dihydroneopterin + 2 H+ + 3 Phosphate  (cytosol)
   Genes: phoA [BSU09410] or phoB [BSU05740]
   KEGG R04620; MetaNetX MNXR139295

2. Glycolaldehyde dehydrogenase, EC 1.2.1.21
   Glycolaldehyde + H2O + NAD+ => Glycolate + 2 H+ + NADH  (cytosol)
   Genes: aldY [BSU38830] or aldX [BSU39860] or dhaS [BSU19310]
   Rhea 20004, 20002; KEGG R01333; MetaNetX MNXR100060

3. 2-amino-4-hydroxy-6-hydroxymethyldihydropteridine diphosphokinase
   2 Amino 4 hydroxy 6 hydroxymethyl 7 8 dihydropteridine + ATP => 2 Amino 4 hydroxy 6 hydroxymethyl 7 8 dihydropteridine diphosphate + AMP + H+  (cytosol)
   Genes: folK [BSU00790]
   MetaNetX MNXR138523

4. Dihydropteroate synthase, EC 2.5.1.15
   2 Amino 4 hydroxy 6 hydroxymethyl 7 8 dihydropteridine diphosphate + 4-Aminobenzoate => Dihydropteroate + Diphosphate  (cytosol)
   Genes: folP [BSU00770]
   MetaNetX MNXR143108

5. Methylenetetrahydrofolate dehydrogenase (NADP), EC 1.5.1.5
   5,10-Methylenetetrahydrofolate + NADP+ <=> 5,10-Methenyltetrahydrofolate + NADPH  (cytosol)
   Genes: folD [BSU24310]
   Rhea 22814, 22813; KEGG R01220; MetaNetX MNXR101749

6. Methenyltetrahydrofolate cyclohydrolase, EC 3.5.4.9, 1.5.1.15
   H2O + 5,10-Methenyltetrahydrofolate <=> 10-Formyltetrahydrofolate + H+  (cytosol)
   Genes: folD [BSU24310]
   Rhea 23701, 23700; KEGG R01655; MetaNetX MNXR101748

7. Formyltetrahydrofolate deformylase, EC 3.5.1.10
   10-Formyltetrahydrofolate + H2O => Formate + H+ + 5,6,7,8-Tetrahydrofolate  (cytosol)
   Genes: purU [BSU13110]
   Rhea 19833, 19835; KEGG R00944; MetaNetX MNXR99669

8. 5 10 methylenetetrahydrofolatereductase  NADPH, EC 1.5.1.20
   2 H+ + 5,10-Methylenetetrahydrofolate + NADPH => 5-Methyltetrahydrofolate + NADP+  (cytosol)
   Genes: samT [BSU11010]
   Rhea 19817, 19818; KEGG R01224; MetaNetX MNXR101752

Genes: folP, phoA, phoB, aldY, aldX, dhaS, purU, folK, folD, samT

Subsystem: Folate Metabolism